Gut microbiome atlas model msp_0414: Chloroalkane and chloroalkene degradation
Organism: Duodenibacillus massiliensis (metagenomic species pangenome msp_0414)
4 reactions.
The model file names no subsystems; reactions are grouped by the subsystem or pathway that their identifiers have in BiGG, VMH, KEGG or MetaCyc, so a group may be only a fragment of its pathway.

- H2O + 3-Chloroallyl aldehyde -> 3 H+ + trans-3-Chloroacrylic acid in the cytosol. rxn03552 (EC 1.2.1.3), no gene assigned.
- H2O + NAD + 2-Chloroethanal -> NADH + 2 H+ + Chloroacetic acid in the cytosol. Chloroacetaldehyde:NAD+ oxidoreductase (EC 1.2.1.3), no gene assigned.
- H2O + cis-3-Chloroallyl aldehyde -> 3 H+ + cis-3-Chloroacrylic acid in the cytosol. rxn06890 (EC 1.2.1.3), no gene assigned.
- H2O + ATP + H+ + Ethyne + Reducedferredoxin <-> ADP + Phosphate + Ethylene + Oxidizedferredoxin in the cytosol. rxn06926 (EC 1.18.6.1), no gene assigned.